One subsystem of 763034.3 (emmamglass/ProbioticsAndWomensHealth), a genome-scale metabolic model of Bacteroides fluxus YIT 12057: 24 reactions and 46 genes.
The model file names no subsystems; reactions are grouped by the subsystem or pathway that their identifiers have in BiGG, VMH, KEGG or MetaCyc, so a group may be only a fragment of its pathway.
Gene identifiers with a prefix, such as bun:Bun01g_05450, appear to be sequence matches in KEGG and can belong to other species.

- Oxaloacetate + ATP <=> ADP + CO2 + Phosphoenolpyruvate in the cytosol. ATP:oxaloacetate carboxy-lyase (transphosphorylating) (EC 4.1.1.49), encoded by bun:Bun01g_05450.
- 2-Phospho-D-glycerate <=> Phosphoenolpyruvate + H2O in the cytosol. 14-3-2-protein (EC 4.2.1.11), encoded by bun:Bun01g_20720.
- ADP + Phosphoenolpyruvate + H+ <=> ATP + Pyruvate in the cytosol. ATP:pyruvate 2-O-phosphotransferase (EC 2.7.1.40), encoded by bhl:Bache_0878.
- Pyruvate + TPP + H+ => CO2 + 2-Hydroxyethyl-ThPP in the cytosol. pyruvate dehydrogenase E1 component alpha subunit (EC 1.2.4.1, 2.2.1.6, 4.1.1.1), encoded by bun:Bun01g_37770 or bun:Bun01g_37760.
- 2 Oxidizedferredoxin + CoA + Pyruvate <=> 2 Reducedferredoxin + CO2 + Acetyl-CoA + H+ in the cytosol. pyruvate synthase (EC 1.2.7.-, 1.2.7.1), encoded by bhl:Bache_0923 or bun:Bun01g_21700 or bun:Bun01g_18230 or pyw:PYWP30_00202 or apo:Arcpr_1058 or bhl:Bache_2873 or bhl:Bache_0922 or phy:AJ81_02945.
- ATP + CoA + Acetate <=> ADP + Phosphate + Acetyl-CoA in the cytosol. Acetate--Coa Ligase (Adp-Forming) (EC 6.2.1.13), encoded by thv:ADU37_CDS00650.
- 3-Phosphoglycerate <=> 2-Phospho-D-glycerate in the cytosol. 2-Phospho-D-glycerate 2,3-phosphomutase (EC 5.4.2.1, 5.4.2.11, 5.4.2.12), encoded by bhl:Bache_1165 or rer:RER_23170 or bun:Bun01g_29800 or bun:Bun01g_04580.
- Ethanol + NAD <=> Acetaldehyde + NADH + H+ in the cytosol. ALCOHOL-DEHYDROG-RXN (EC 1.1.1.1, 1.1.1.71), encoded by bfr:BF1290.
- D-Glucose <=> beta-D-Glucose in the cytosol. Aldose 1-epimerase (EC 5.1.3.3), encoded by poc:NCTC13071_00871 or bhl:Bache_2863 or bun:Bun01g_08930.
- ATP + beta-D-Glucose <=> beta-D-Glucose 6-phosphate + ADP + H+ in the cytosol. Glucokinase (EC 2.7.1.1, 2.7.1.2), encoded by bun:Bun01g_02820 or bun:Bun01g_00750 or bhl:Bache_1619 or myl:C3E77_01360 or bun:Bun01g_37250 or amt:Amet_4121.
- D-glucose-6-phosphate <=> beta-D-Glucose 6-phosphate in the cytosol. Glucose-6-Phosphate Isomerase (EC 5.1.3.15, 5.3.1.9), encoded by bun:Bun01g_37960.
- beta-D-Glucose 6-phosphate <=> D-fructose-6-phosphate in the cytosol. Glucose-6-Phosphate Isomerase (EC 5.3.1.9), encoded by bun:Bun01g_37960.
- Dihydrolipoamide-E + NAD <=> Enzyme N6-(lipoyl)lysine + NADH + H+ in the cytosol. Enzyme N6-(Dihydrolipoyl)Lysine:Nad+ Oxidoreductase; Dihydrolipoyl Dehydrogenase (EC 1.8.1.4), encoded by bhl:Bache_0734 or bis:DXK01_008440.
- ATP + 3-Phosphoglycerate <=> ADP + 1,3-Bisphospho-D-glycerate in the cytosol. 3-PGK (EC 2.7.2.3), encoded by bun:Bun01g_19380.
- NAD + Phosphate + Glyceraldehyde3-phosphate <=> 1,3-Bisphospho-D-glycerate + NADH + H+ in the cytosol. 3-phosphoglyceraldehyde dehydrogenase (EC 1.2.1.12, 1.2.1.59), encoded by bun:Bun01g_17220.
- H2O + Glucose-1-phosphate => Phosphate + ALPHA-D-GLUCOSE in the cytosol. Alpha-D-Glucose-1-Phosphate Phosphohydrolase (EC 3.1.3.10), encoded by bun:Bun01g_04850.
- ATP + ALPHA-D-GLUCOSE <=> 6-O-phosphonato-alpha-D-glucopyranose + ADP + H+ in the cytosol. ATP:alpha-D-glucose 6-phosphotransferase (EC 2.7.1.1, 2.7.1.2), encoded by bun:Bun01g_02820 or bun:Bun01g_00750 or bhl:Bache_1619 or myl:C3E77_01360 or bun:Bun01g_37250 or amt:Amet_4121.
- 6-O-phosphonato-alpha-D-glucopyranose <=> 6-O-phosphonato-beta-D-fructofuranose in the cytosol. RXN-6182 (EC 5.3.1.9), encoded by bun:Bun01g_37960.
- H2O + 1,6-di-O-phosphonato-beta-D-fructofuranose <=> 6-O-phosphonato-beta-D-fructofuranose + Phosphate in the cytosol. D-fructose 1,6-diphosphatase (EC 3.1.3.11), encoded by bun:Bun01g_23310.
- ATP + 6-O-phosphonato-beta-D-fructofuranose <=> ADP + H+ + 1,6-di-O-phosphonato-beta-D-fructofuranose in the cytosol. 6-phosphofructokinase (EC 2.7.1.11), encoded by bis:DXK01_003635 or bhl:Bache_3312.
- 1,6-di-O-phosphonato-beta-D-fructofuranose <=> Glycerone-phosphate + Glyceraldehyde3-phosphate in the cytosol. 1,6-Diphosphofructose aldolase (EC 4.1.2.13), encoded by bis:DXK01_013085 or dov:DSCO28_33870 or bcac:CGC64_16680.
- Glyceraldehyde3-phosphate <=> Glycerone-phosphate in the cytosol. Triosephosphate Isomerase (EC 5.3.1.1), encoded by peo:AS203_08950 or bun:Bun01g_00890.
- ATP + CoA + Acetate => PPi + AMP + Acetyl-CoA + H+ in the cytosol. Acetyl-Coa Synthetase (EC 6.2.1.1), encoded by rch:RUM_09930 or bis:DXK01_002185.
- Glucose-1-phosphate <=> D-glucose-6-phosphate in the cytosol. Phosphoglucomutase (EC 5.4.2.2, 5.4.2.5), encoded by salx:SALLE_v1c03860 or bun:Bun01g_30420.

Subsystem: Glycolysis / Gluconeogenesis